A KEGG organism pathway
Organism: Granulibacter bethesdensis CGDNIH4 (Prokaryotes > Bacteria > Alphaproteobacteria > Granulibacter)
The steps and any description are KEGG's general ones. This genome's genes are matched to them by orthology.

[Reactions]
L-Tyrosine <=> 3-(4-Hydroxyphenyl)pyruvate. L-Tyrosine + 2-Oxoglutarate <=> 3-(4-Hydroxyphenyl)pyruvate + L-Glutamate (R00734, EC 2.6.1.1, 2.6.1.9). Catalysed by aspartate aminotransferase: GbCGDNIH4_0715, GbCGDNIH4_0716; histidinol-phosphate aminotransferase: GbCGDNIH4_0140.
3,4-Dihydroxy-L-phenylalanine => Dopamine. 3,4-Dihydroxy-L-phenylalanine <=> Dopamine + CO2 (R02080, EC 4.1.1.28). Catalysed by aromatic-L-amino-acid/L-tryptophan decarboxylase: GbCGDNIH4_0718.
L-Tyrosine => Tyramine. L-Tyrosine <=> Tyramine + CO2 (R00736, EC 4.1.1.28). Catalysed by aromatic-L-amino-acid/L-tryptophan decarboxylase: GbCGDNIH4_0718.
3-Fumarylpyruvate => Pyruvate + Fumarate. 3-Fumarylpyruvate + H2O <=> Fumarate + Pyruvate (R01085, EC 3.7.1.20). Catalysed by fumarylpyruvate hydrolase: GbCGDNIH4_2003.
Succinate semialdehyde => Succinate. Succinate semialdehyde + NAD+ + H2O <=> Succinate + NADH + H+ (R00713, EC 1.2.1.16). Catalysed by succinate-semialdehyde dehydrogenase / glutarate-semialdehyde dehydrogenase: GbCGDNIH4_1537.
Succinate semialdehyde => Succinate. Succinate semialdehyde + NADP+ + H2O <=> Succinate + NADPH + H+ (R00714, EC 1.2.1.16, 1.2.1.79). Catalysed by succinate-semialdehyde dehydrogenase / glutarate-semialdehyde dehydrogenase: GbCGDNIH4_1537.

Name of this pathway: Tyrosine metabolism - Granulibacter bethesdensis CGDNIH4
KEGG pathway gbs00350
Class: Metabolism > Amino acid metabolism
